KBase model GCF_000172635.2: Porphyrin and chlorophyll metabolism
Organism: Alteromonas macleodii ATCC 27126
24 reactions and 17 genes.
The model file names no subsystems; reactions are grouped by the subsystem or pathway that their identifiers have in BiGG, VMH, KEGG or MetaCyc, so a group may be only a fragment of its pathway.

1. Uroporphyrinogen I carboxy-lyase, EC 4.1.1.37
   4 H+ + UroporphyrinogenI ⇌ 4 CO2 + CoproporphyrinogenI  (cytosol)
   Genes: MASE_RS17840
   KEGG R04972

2. adenosylcobyric acid:(R)-1-aminopropan-2-yl phosphate ligase, EC 6.3.1.10
   ATP + (R)-1-Aminopropan-2-yl phosphate + Adenosylcobyric acid ⇌ ADP + Phosphate + H+ + Adenosyl cobinamide phosphate  (cytosol)
   Genes: MASE_RS14800
   KEGG R06529

3. Adenosyl cobinamide phosphate guanyltransferase, EC 2.7.7.62
   GTP + Adenosyl cobinamide phosphate → PPi + H+ + Adenosylcobinamide-GDP  (cytosol)
   KEGG R05222

4. Adenosylcobalamin 5'-phosphate synthase, EC 2.7.8.26
   alpha-Ribazole + Adenosylcobinamide-GDP → H+ + GMP + Calomide  (cytosol)
   KEGG R05223

5. 5-aminolevulinate hydro-lyase (adding 5-aminolevulinate and cyclizing; porphobilinogen-forming), EC 4.2.1.24
   2 5-Aminolevulinate → 2 H2O + H+ + Porphobilinogen  (cytosol)
   Genes: MASE_RS02020
   KEGG R00036

6. porphobilinogen:(4-[2-carboxyethyl]-3-[carboxymethyl]pyrrol-2-yl)methyltransferase (hydrolysing), EC 2.5.1.61, 4.3.1.8
   H2O + 4 Porphobilinogen → 4 NH3 + Hydroxymethylbilane  (cytosol)
   Genes: MASE_RS00500
   KEGG R00084

7. Hydroxymethylbilane hydro-lyase(cyclizing), EC 4.2.1.75
   Hydroxymethylbilane ⇌ H2O + UroporphyrinogenIII  (cytosol)
   Genes: MASE_RS00495
   KEGG R03165

8. Uroporphyrinogen-III carboxy-lyase, EC 4.1.1.37
   4 H+ + UroporphyrinogenIII ⇌ 4 CO2 + CoproporphyrinogenIII  (cytosol)
   Genes: MASE_RS17840
   KEGG R03197

9. coproporphyrinogen-III:S-adenosyl-L-methionine oxidoreductase(decarboxylating), EC 1.3.98.3, 1.3.99.22
   2 S-Adenosyl-L-methionine + CoproporphyrinogenIII ⇌ 2 CO2 + 2 L-Methionine + ProtoporphyrinogenIX + 2 5'-Deoxyadenosine  (cytosol)
   Genes: MASE_RS10755
   KEGG R06895

10. Coproporphyrinogen:oxygen oxidoreductase(decarboxylating), EC 1.3.3.3
   O2 + 2 H+ + CoproporphyrinogenIII ⇌ 2 H2O + 2 CO2 + ProtoporphyrinogenIX  (cytosol)
   Genes: MASE_RS00140
   KEGG R03220

11. Protoporphyrinogen-IX:oxygen oxidoreductase, EC 1.3.3.4
   3 O2 + 2 ProtoporphyrinogenIX → 6 H2O + 2 Protoporphyrin  (cytosol)
   KEGG R03222

12. protoheme ferro-lyase (protoporphyrin-forming), EC 4.99.1.1
   Protoporphyrin + Fe2+ ⇌ Heme + 2 H+  (cytosol)
   Genes: MASE_RS17775
   KEGG R00310

13. protoheme IX farnesyltransferase, EC 2.5.1.-
   H2O + Heme + Farnesyldiphosphate ⇌ PPi + H+ + hemeO  (cytosol)
   Genes: MASE_RS18670 and MASE_RS19275
   KEGG R07411

14. (S)-4-Amino-5-oxopentanoate 4,5-aminomutase, EC 5.4.3.8
   5-Aminolevulinate ⇌ L-Glutamate1-semialdehyde  (cytosol)
   Genes: MASE_RS01585
   KEGG R02272

15. L-glutamate-semialdehyde: NADP+ oxidoreductase(L-glutamyl-tRNA(Glu)-forming), EC 1.2.1.70
   NADPH + H+ + L-Glutamyl-tRNA-Glu ⇌ NADP + L-Glutamate1-semialdehyde + tRNA-Glu  (cytosol)
   Genes: MASE_RS06865
   KEGG R04109

16. L-Glutamate:tRNA(Glu) ligase (AMP-forming), EC 6.1.1.17, 6.1.1.24
   ATP + L-Glutamate + tRNA-Glu → PPi + AMP + H+ + L-Glutamyl-tRNA-Glu  (cytosol)
   Genes: MASE_RS06345
   KEGG R05578

17. S-Adenosyl-L-methionine:uroporphyrin-III C-methyltransferase, EC 4.99.1.4
   2 H+ + Siroheme ⇌ Sirohydrochlorin + Fe2+  (cytosol)
   Genes: MASE_RS02595 and MASE_RS02780
   KEGG R02864

18. Fe(II):oxygen oxidoreductase, EC 1.16.3.1
   O2 + 4 H+ + 4 Fe2+ ⇌ 2 H2O + 4 fe3  (cytosol)
   Genes: MASE_RS06540 and MASE_RS02080
   KEGG R00078

19. adenosylcobyric acid:(R)-1-aminopropan-2-ol ligase (ADP-forming), EC 6.3.1.10
   ATP + 1-Aminopropan-2-ol + Adenosylcobyric acid ⇌ ADP + Phosphate + H+ + Adenosyl cobinamide  (cytosol)
   Genes: MASE_RS14800
   KEGG R07302

20. Adenosyl cobinamide kinase, EC 2.7.1.156
   ATP + Adenosyl cobinamide → ADP + H+ + Adenosyl cobinamide phosphate  (cytosol)
   KEGG R05221

21. Nicotinate-nucleotide:dimethylbenzimidazole phospho-D-ribosyltransferase, EC 2.4.2.21
   Nicotinate ribonucleotide + Dimethylbenzimidazole → H+ + Niacin + alpha-Ribazole 5'-phosphate  (cytosol)
   KEGG R04148

22. alpha-ribazole 5-phosphate phosphatase, EC 3.1.3.73
   H2O + alpha-Ribazole 5'-phosphate → Phosphate + alpha-Ribazole  (cytosol)
   KEGG R04594

23. S-Adenosyl-L-methionine:uroporphyrin-III C-methyltransferase, EC 1.3.1.76
   NAD + Precorrin 2 → NADH + 2 H+ + Sirohydrochlorin  (cytosol)
   KEGG R03947

24. ATP:cobinamide Cobeta-adenosyltransferase, EC 2.5.1.17
   ATP + H+ + Cobinamide → Triphosphate + Adenosyl cobinamide  (cytosol)
   KEGG R07268

Genes: MASE_RS17840, MASE_RS14800, MASE_RS00500, MASE_RS00495, MASE_RS06345, MASE_RS02020, MASE_RS01585, MASE_RS10755, MASE_RS18670, MASE_RS19275, MASE_RS00140, MASE_RS06540, MASE_RS02080, MASE_RS02595, MASE_RS02780, MASE_RS06865, MASE_RS17775